One subsystem of 1950396.0 (lanl/friendlyNets), a genome-scale metabolic model of Bacteroidales bacterium UBA1217: 3 reactions.
The model file names no subsystems; reactions are grouped by the subsystem or pathway that their identifiers have in BiGG, VMH, KEGG or MetaCyc, so a group may be only a fragment of its pathway.

1. RXN-8629, EC 1.8.1.4
   DIHYDROLIPOYL-GCVH + NAD → PROTEIN-LIPOYLLYSINE + NADH + H+  (cytosol)

2. glycine:H-protein-lipoyllysine oxidoreductase (decarboxylating, acceptor-amino-methylating), EC 1.4.4.2
   Glycine + H+ + PROTEIN-LIPOYLLYSINE → CO2 + AMINOMETHYLDIHYDROLIPOYL-GCVH  (cytosol)

3. [protein]-8-S-aminomethyldihydrolipoyllysine:tetrahydrofolate aminomethyltransferase (ammonia-forming), EC 2.1.2.10
   AMINOMETHYLDIHYDROLIPOYL-GCVH + Tetrahydrofolate → NH3 + 5-10-Methylenetetrahydrofolate + DIHYDROLIPOYL-GCVH  (cytosol)

Subsystem: glycine biosynthesis II